Folate biosynthesis in Lactiplantibacillus plantarum
Subsystem of Lactobacillus plantarum strain CIF17AN2 (Tjmoutinho/Lactobacillus), a genome-scale metabolic model of Lactiplantibacillus plantarum. It holds 10 reactions and 8 genes.
The model file names no subsystems; reactions are grouped by the subsystem or pathway that their identifiers have in BiGG, VMH, KEGG or MetaCyc, so a group may be only a fragment of its pathway.

1. 2-amino-4-hydroxy-6-(D-erythro-1,2,3-trihydroxypropyl)-7,8-dihydropteridine glycolaldehyde-lyase (rxn02504_c), EC 4.1.2.25
   Dihydroneopterin ⇌ Glycolaldehyde + 6-hydroxymethyl dihydropterin  (cytosol)
   Genes: 1590_._344_._peg_._2415

2. ATP:2-amino-4-hydroxy-6-hydroxymethyl-7,8-dihydropteridine 6'-pyrophosphotransferase (rxn02503_c), EC 2.7.6.3
   ATP + 6-hydroxymethyl dihydropterin ⇌ AMP + H+ + 2-Amino-4-hydroxy-6-hydroxymethyl-7-8-dihydropteridinediphosphate  (cytosol)
   Genes: 1590_._344_._peg_._2416

3. 2-amino-4-hydroxy-6-hydroxymethyl-7,8-dihydropteridine-diphosphate:4-aminobenzoate 2-amino-4-hydroxydihydropteridine-6-methenyltransferase (rxn02201_c), EC 2.5.1.15
   ABEE + 2-Amino-4-hydroxy-6-hydroxymethyl-7-8-dihydropteridinediphosphate → PPi + H+ + Dihydropteroate  (cytosol)
   Genes: 1590_._344_._peg_._2420 or 1590_._344_._peg_._566

4. 2-amino-4-hydroxy-6-hydroxymethyl-7,8-dihydropteridine:4-aminobenzoate 2-amino-4-hydroxydihydropteridine-6-methenyltransferase (rxn02200_c), EC 2.5.1.15
   ABEE + 6-hydroxymethyl dihydropterin ⇌ H2O + Dihydropteroate  (cytosol)
   Genes: 1590_._344_._peg_._2420 or 1590_._344_._peg_._566

5. 7,8-dihydropteroate:L-glutamate ligase (ADP-forming) (rxn01603_c), EC 6.3.2.12, 6.3.2.17
   ATP + L-Glutamate + Dihydropteroate → ADP + Phosphate + H+ + Dihydrofolate  (cytosol)
   Genes: (1590_._344_._peg_._2418 or 1590_._344_._peg_._2637) and (1590_._344_._peg_._2418 or 1590_._344_._peg_._2637)

6. GTP 8,9-hydrolase (rxn00302_c), EC 3.5.4.16
   H2O + GTP → Formamidopyrimidine nucleoside triphosphate  (cytosol)
   Genes: 1590_._344_._peg_._2417 or 1590_._344_._peg_._256

7. formamidopyrimidine nucleoside triphosphate amidohydrolase (rxn03419_c), EC 3.5.4.16
   H2O + Formamidopyrimidine nucleoside triphosphate ⇌ Formate + H+ + 2,5-Diaminopyrimidine nucleoside triphosphate  (cytosol)
   Genes: 1590_._344_._peg_._2417 or 1590_._344_._peg_._256

8. 2,5-Diaminopyrimidine nucleoside triphosphate mutase (rxn03421_c), EC 3.5.4.16
   2,5-Diaminopyrimidine nucleoside triphosphate ⇌ 2,5-Diamino-6-(5'-triphosphoryl-3',4'-trihydroxy-2'-oxopentyl)- amino-4-oxopyrimidine  (cytosol)
   Genes: 1590_._344_._peg_._2417 or 1590_._344_._peg_._256

9. 2-Amino-4-hydroxy-6-(erythro-1,2,3-trihydroxypropyl) dihydropteridine triphosphate hydrolase (rxn03174_c), EC 3.5.4.16
   2,5-Diamino-6-(5'-triphosphoryl-3',4'-trihydroxy-2'-oxopentyl)- amino-4-oxopyrimidine → H2O + 7,8-Dihydroneopterin 3'-triphosphate  (cytosol)
   Genes: 1590_._344_._peg_._2417 or 1590_._344_._peg_._256

10. Tetrahydrofolate:L-glutamate gamma-ligase (ADP-forming) (rxn00689_c), EC 6.3.2.17
   ATP + L-Glutamate + Tetrahydrofolate → ADP + Phosphate + H+ + THF-L-glutamate  (cytosol)
   Genes: (1590_._344_._peg_._2418 or 1590_._344_._peg_._2637) and (1590_._344_._peg_._2418 or 1590_._344_._peg_._2637)